KBase model GCF_000009085.1: Carbon fixation in photosynthetic organisms
Organism: Campylobacter jejuni subsp. jejuni NCTC 11168 = ATCC 700819
3 reactions and 2 genes.
The model file names no subsystems; reactions are grouped by the subsystem or pathway that their identifiers have in BiGG, VMH, KEGG or MetaCyc, so a group may be only a fragment of its pathway.

1. Sedoheptulose 1,7-bisphosphate D-glyceraldehyde-3-phosphate-lyase (rxn01334_c0), EC 4.1.2.-, 4.1.2.13
   Sedoheptulose 1,7-bisphosphate <-> Glycerone-phosphate + D-Erythrose4-phosphate  (cytosol)
   Genes: fba
   KEGG R01829

2. D-Fructose 6-phosphate:D-glyceraldehyde-3-phosphate glycolaldehyde transferase (rxn00785_c0), EC 2.2.1.1
   D-fructose-6-phosphate + Glyceraldehyde3-phosphate <-> D-Xylulose5-phosphate + D-Erythrose4-phosphate  (cytosol)
   Genes: tkt
   KEGG R01067

3. D-fructose-6-phosphate D-erythrose-4-phosphate-lyase (adding phosphate; acetyl-phosphate-forming) (rxn00548_c0), EC 4.1.2.22
   Phosphate + D-fructose-6-phosphate -> H2O + Acetylphosphate + D-Erythrose4-phosphate  (cytosol)
   KEGG R00761

Genes: fba, tkt